Cysteine and methionine metabolism in Comamonas testosteroni (strain CNB-2)
Subsystem of Path2Models BMID000000141217, a genome-scale metabolic model of Comamonas testosteroni (strain CNB-2). It holds 28 reactions and 23 genes.
The model assigns no subsystems; reactions are grouped by the KEGG pathway of their KEGG reaction, so a group may be only a fragment of its pathway. Arrows are two-way because the pipeline did not curate directions.

reaction | equation | compartment | EC | gene rule | PMID
MNXR861_i: ATP:L-aspartate 4-phosphotransferase | ATP + L-aspartate(1-) <=> 4-phosphonato-L-aspartic acid(2-) + ADP | intracellular | 2.7.2.4 | CtCNB1_1206 | -
MNXR832_i: L-Aspartate-4-semialdehyde:NADP+ oxidoreductase (phosphorylating) | H(+) + 4-phosphonato-L-aspartic acid(2-) + NADPH <=> L-aspartate 4-semialdehyde + NADP(+) + phosphate | intracellular | 1.2.1.11 | CtCNB1_1004 | -
MNXR3044_i: L-Homoserine:NAD+ oxidoreductase | H(+) + NADH(2-) + L-aspartate 4-semialdehyde <=> L-homoserine zwitterion + NAD(+) | intracellular | 1.1.1.3 | CtCNB1_1023 | -
MNXR3045_i: L-homoserine:NADP+ oxidoreductase | H(+) + L-aspartate 4-semialdehyde + NADPH <=> L-homoserine zwitterion + NADP(+) | intracellular | 1.1.1.3 | CtCNB1_1023 | -
MNXR3046_i: Acetyl-CoA:L-homoserine O-acetyltransferase | CoA + O-acetyl-L-homoserine zwitterion <=> acetyl-CoA(4-) + L-homoserine zwitterion | intracellular | 2.3.1.31 | CtCNB1_4717 | -
MNXR4808_i: acetyl-CoA:L-serine O-acetyltransferase | CoA + O-acetyl-L-serine zwitterion <=> acetyl-CoA(4-) + L-serine | intracellular | 2.3.1.30 | CtCNB1_3485 | -
MNXR55735_i: Methylthioadenosine methylthioribohydrolase | adenine + 5-S-methyl-5-thio-alpha-D-ribofuranose <=> 5'-S-methyl-5'-thioadenosine + H2O | intracellular | 3.2.2.16, 3.2.2.9 | CtCNB1_4613 | -
MNXR4892_i: S-adenosylmethioninamine:putrescine 3-aminopropyltransferase | H(+) + spermidine(3+) + 5'-S-methyl-5'-thioadenosine <=> putrescine + S-adenosylmethioninaminium | intracellular | 2.5.1.16 | CtCNB1_1755 or CtCNB1_4470 | -
MNXR4895_i: S-adenosylmethioninamine:spermidine 3-aminopropyltransferase | H(+) + 5'-S-methyl-5'-thioadenosine + spermine(4+) <=> spermidine(3+) + S-adenosylmethioninaminium | intracellular | 2.5.1.16, 2.5.1.22 | CtCNB1_1755 or CtCNB1_4470 | -
MNXR1361_i: L-cystathionine L-homocysteine-lyase (deaminating; pyruvate-forming) | H2O + L-cystathionine dizwitterion <=> homocysteine zwitterion + NH4(+) + pyruvate | intracellular | 4.4.1.8 | CtCNB1_2948 | -
MNXR32404_i: O4-succinyl-L-homoserine:hydrogen sulfide S-(3-amino-3-carboxypropyl)transferase | O-succinyl-L-homoserinate(1-) + hydrogen sulfide <=> homocysteine zwitterion + succinate(2-) | intracellular | 2.5.1.-, 2.5.1.48, 4.2.99.9 | CtCNB1_1407 | -
MNXR3495_i: 5-Methyltetrahydrofolate:L-homocysteine S-methyltransferase | L-methionine zwitterion + (6S)-5,6,7,8-tetrahydrofolate <=> homocysteine zwitterion + 5-methyltetrahydrofolate(2-) | intracellular | 2.1.1.13, 2.1.1.14 | CtCNB1_0126 or CtCNB1_0181 or CtCNB1_1254 | -
MNXR7613_i: 5-Methyltetrahydropteroyltri-L-glutamate:L-homocysteine S-methyltransferase | homocysteine zwitterion + 5-methyltetrahydropteroyltri-L-glutamate(4-) <=> tetrahydropteroyltri-L-glutamate(4-) + L-methionine zwitterion | intracellular | 2.1.1.14 | CtCNB1_1254 or CtCNB1_0126 or CtCNB1_0181 | -
MNXR32571_i: R07396 | 4-methylthio-2-oxobutanoate + L-glutamate <=> 2-oxoglutarate + L-methionine zwitterion | intracellular | 2.6.1.2, 2.6.1.42, 2.6.1.5, 2.6.1.57, 2.6.1.6, 2.6.1.73 | CtCNB1_2736 | -
MNXR3487_i: ATP:L-methionine S-adenosyltransferase | H2O + ATP + L-methionine zwitterion <=> diphosphate(3-) + S-adenosyl-L-methionine + phosphate | intracellular | 2.5.1.6 | CtCNB1_0654 | -
MNXR2929_i: S-Adenosyl-L-methionine:L-homocysteine S-methyltransferase | H(+) + S-adenosyl-L-homocysteine + L-methionine zwitterion <=> homocysteine zwitterion + S-adenosyl-L-methionine | intracellular | 2.1.1.-, 2.1.1.10 | CtCNB1_0126 or CtCNB1_0181 or CtCNB1_1254 | -
MNXR578_i: S-Adenosyl-L-homocysteine hydrolase | S-adenosyl-L-homocysteine + H2O <=> homocysteine zwitterion + adenosine | intracellular | 3.3.1.1 | CtCNB1_0535 | -
MNXR30666_i: O-acetyl-L-homoserine:hydrogen sulfide S-(3-amino-3-carboxypropyl)transferase | O-acetyl-L-homoserine zwitterion + hydrogen sulfide <=> homocysteine zwitterion + acetate | intracellular | 2.5.1.49, 4.2.99.10, 4.2.99.8 | CtCNB1_1705 or CtCNB1_3246 | -
MNXR30965_i: O3-acetyl-L-serine:hydrogen-sulfide 2-amino-2-carboxyethyltransferase | acetate + L-cysteine zwitterion <=> O-acetyl-L-serine zwitterion + hydrogen sulfide | intracellular | 2.5.1.47, 2.5.1.49, 2.5.1.65, 4.2.99.8 | CtCNB1_3547 or CtCNB1_4153 | -
MNXR1354_i: O3-Acetyl-L-serine acetate-lyase (adding hydrogen sulfide) | H(+) + S-sulfo-L-cysteine + acetate <=> trioxidosulfanidosulfate(1-) + O-acetyl-L-serine zwitterion | intracellular | 2.5.1.47, 2.5.1.48 | CtCNB1_3547 | -
MNXR5885_i: 3-Mercaptopyruvate:cyanide sulfurtransferase | pyruvate + trioxidosulfanidosulfate(1-) <=> 3-mercaptopyruvate + HSO(3)(-) | intracellular | 2.8.1.2 | CtCNB1_1229 or CtCNB1_3528 | -
MNXR14935_i: O-acetyl-L-homoserine acetate-lyase (L-homocysteine forming) | H(+) + thioredoxin + trioxidosulfanidosulfate(1-) + O-acetyl-L-homoserine zwitterion <=> homocysteine zwitterion + thioredoxin disulfide + acetate + HSO(3)(-) | intracellular | 2.5.1.49 | CtCNB1_1705 or CtCNB1_3246 | -
MNXR949_i: Trimethylaminoacetate:L-homosysteine S-methyltransferase | homocysteine zwitterion + betaine <=> N,N-dimethylglycine zwitterion + L-methionine zwitterion | intracellular | 2.1.1.5 | CtCNB1_0126 or CtCNB1_0181 or CtCNB1_1254 | -
MNXR10201_i: L-Methionine:oxygen oxidoreductase (deaminating) | H2O + dioxygen + L-methionine zwitterion <=> NH4(+) + hydrogen peroxide + 4-methylthio-2-oxobutanoate | intracellular | 1.4.3.2 | CtCNB1_2736 | -
MNXR1351_i: L-Cystine L-Cysteine-lyase (deaminating) | H2O + L-cystine zwitterion <=> NH4(+) + pyruvate + 3-disulfanyl-L-alanine zwitterion | intracellular | 4.4.1.1, 4.4.1.8 | CtCNB1_2948 | -
MNXR32753_i: L-Cysteine hydrogen-sulfide-lyase (deaminating; pyruvate-forming) | H2O + L-cysteine zwitterion <=> H(+) + NH4(+) + pyruvate + hydrogen sulfide | intracellular | 4.1.99.1, 4.4.1.1, 4.4.1.8 | CtCNB1_2948 | -
MNXR579_i: S-Adenosyl-L-homocysteine homocysteinylribohydrolase | adenine + S-(5-deoxy-D-ribos-5-yl)-L-homocysteine zwitterion <=> S-adenosyl-L-homocysteine + H2O | intracellular | 3.2.2.9 | CtCNB1_4613 | -
MNXR1355_i: 3-Sulfino-L-alanine 4-carboxy-lyase | H(+) + 3-sulfino-L-alanine <=> L-alanine zwitterion + sulfur dioxide | intracellular | 4.1.1.12 | CtCNB1_2315 | -